One subsystem of AGORA2 Escherichia coli str clone D i14, a genome-scale metabolic model of Escherichia coli str clone D i14, version 2.01: 4 reactions and 4 genes.

1. Carnityl-CoA dehydratse, EC 4.2.1.149
   L-Carnitinyl-CoA ⇌ crotonobetainyl-CoA + Water  (cytosol)
   Genes: I14_RS00205

2. 2,3-dihydroxybenzoate adenylate synthase, EC 2.7.7.58
   2,3-Dihydroxybenzoate + ATP + proton → (2,3-Dihydroxybenzoyl)adenylate + Diphosphate  (cytosol)
   Genes: I14_RS03200

3. NADPH protein-disulfide oxidoreductase
   Nicotinamide adenine dinucleotide phosphate + Protein dithiol ⇌ proton + Nicotinamide adenine dinucleotide phosphate - reduced + Protein disulfide  (cytosol)
   Genes: I14_RS23295

4. Peptide-methionine thioredoxin-disulfide S-oxidoreductase
   Water + Peptide-L-methionine + Oxidized thioredoxin ⇌ Peptide-L-methionine (R)-S-oxide + Reduced thioredoxin  (cytosol)
   Genes: I14_RS09975

Subsystem: Others